Organism: Rattus norvegicus
Category: Metabolic

Description:
A triglyceride (TG, triacylglycerol, TAG, or triacylglyceride) is an ester derived from glycerol and three fatty acids. Triglycerides are the main constituents of body fat in humans and other animals, as well as vegetable fat. They are also present in the blood to enable the bidirectional transference of adipose fat and blood glucose from the liver, and are a major component of human skin oils (Wikipedia). De novo biosynthesis of triglycerides is also known as the phosphatidic acid pathway, and it is mainly associated with the liver and adipose tissue. All membrane-localized enzymes are coloured dark green in the image. First, dihydroxyacetone phosphate (or glycerone phosphate) from glycolysis is used by the cytosolic enzyme glycerol-3-phosphate dehydrogenase [NAD(+)] to synthesize sn-glycerol 3-phosphate. Second, the mitochondrial outer membrane enzyme glycerol-3-phosphate acyltransferase esterifies an acyl-group to the sn-1 position of sn-glycerol 3-phosphate to form 1-acyl-sn-glycerol 3-phosphate (lysophosphatidic acid or LPA). The next three steps are localized to the endoplasmic reticulum membrane. The enzyme 1-acyl-sn-glycerol-3-phosphate acyltransferase converts LPA into phosphatidic acid (1,2-diacyl-sn-glycerol 3-phosphate) by esterifying an acyl-group to the sn-2 position of the glycerol backbone. Next, magnesium-dependent phosphatidate phosphatase catalyzes the conversion of phosphatidic acid into diacylglycerol. Last, the enzyme diacylglycerol O-acyltransferase synthesizes triacylglycerol from diacylglycerol and a fatty acyl-CoA.

Reactions:
1. NADH + Dihydroxyacetone phosphate + Hydrogen Ion => NAD + Glycerol 3-phosphate; catalyst: Glycerol-3-phosphate dehydrogenase [NAD(+)], cytoplasmic (Gpd1l)
2. Nonadecanoyl-CoA + Glycerol 3-phosphate => Coenzyme A + LPA(19:0/0:0); catalyst: Glycerol-3-phosphate acyltransferase 2, mitochondrial (Gpat2)
3. Transport: LPA(19:0/0:0) [Mitochondrial Outer Membrane] => LPA(19:0/0:0) [Endoplasmic Reticulum Membrane]
4. Anteisoheneicosanoyl-CoA + LPA(19:0/0:0) => Coenzyme A + PA(19:0/a-21:0); catalyst: 1-acylglycerol-3-phosphate O-acyltransferase 1
5. Water + PA(19:0/a-21:0) => DG(19:0/a-21:0/0:0) + Phosphate; catalyst: Lipin 2
6. DG(19:0/a-21:0/0:0) + Pentadecanoyl-CoA => Coenzyme A + TG(19:0/a-21:0/15:0); catalyst: Diacylglycerol O-acyltransferase (Dgat1)

Linked pathways:
Glycolysis via Dihydroxyacetone phosphate

Proteins:
Glycerol-3-phosphate dehydrogenase [NAD(+)] (Gpd1l, D3ZAP9); Glycerol-3-phosphate acyltransferase 2, mitochondrial (Gpat2, D3ZI76); 1-acylglycerol-3-phosphate O-acyltransferase 1; Lipin 2; Diacylglycerol O-acyltransferase 1 (Dgat1, Q9ERM3)

Metabolites:
Anteisoheneicosanoyl-CoA; Coenzyme A; DG(19:0/a-21:0/0:0); Dihydroxyacetone phosphate; Glycerol 3-phosphate; Hydrogen Ion; LPA(19:0/0:0); NAD; NADH; Nonadecanoyl-CoA; PA(19:0/a-21:0); Pentadecanoyl-CoA; Phosphate; TG(19:0/a-21:0/15:0); Water

Pathway: De Novo Triacylglycerol Biosynthesis TG(19:0/a-21:0/15:0) (SMP0105267, PW106308)